Pentose phosphate pathway - Gluconobacter oxydans 621H
KEGG pathway gox00030
Organism: Gluconobacter oxydans 621H (Prokaryotes > Bacteria > Alphaproteobacteria > Gluconobacter)
The steps and any description are KEGG's general ones. This genome's genes are matched to them by orthology.
Class: Metabolism > Carbohydrate metabolism

Pentose phosphate pathway (Pentose phosphate cycle) (module M00004, complete in this genome):
Step 1: beta-D-Glucose 6-phosphate => D-Glucono-1,5-lactone 6-phosphate. beta-D-Glucose 6-phosphate + NADP+ <=> D-Glucono-1,5-lactone 6-phosphate + NADPH + H+ (R02736, EC 1.1.1.363, 1.1.1.49). Catalysed by glucose-6-phosphate 1-dehydrogenase: GOX0145. Alternatively: beta-D-Glucose 6-phosphate + NAD+ <=> D-Glucono-1,5-lactone 6-phosphate + NADH + H+ (R10907, EC 1.1.1.363). Catalysed by glucose-6-phosphate 1-dehydrogenase: GOX0145.
Step 2: D-Glucono-1,5-lactone 6-phosphate => 6-Phospho-D-gluconate. D-Glucono-1,5-lactone 6-phosphate + H2O <=> 6-Phospho-D-gluconate (R02035, EC 3.1.1.31). Catalysed by 6-phosphogluconolactonase: GOX1707; 6-phosphogluconolactonase: GOX0039.
Step 3: 6-Phospho-D-gluconate => D-Ribulose 5-phosphate. 6-Phospho-D-gluconate + NADP+ <=> D-Ribulose 5-phosphate + CO2 + NADPH + H+ (R01528, EC 1.1.1.44). Catalysed by 6-phosphogluconate dehydrogenase: GOX1705. Alternatively: 6-Phospho-D-gluconate + NAD+ <=> D-Ribulose 5-phosphate + CO2 + NADH + H+ (R10221, EC 1.1.1.343). Catalysed by 6-phosphogluconate dehydrogenase: GOX1705.
Step 4: D-Ribulose 5-phosphate <=> D-Xylulose 5-phosphate (R01529, EC 5.1.3.1). Catalysed by ribulose-phosphate 3-epimerase: GOX1352.
Step 5: From the product of step 3: D-Ribulose 5-phosphate <=> D-Ribose 5-phosphate. D-Ribose 5-phosphate <=> D-Ribulose 5-phosphate (R01056, EC 5.3.1.6). Catalysed by ribose 5-phosphate isomerase A: GOX1708.
Step 6: D-Ribose 5-phosphate + D-Xylulose 5-phosphate <=> Sedoheptulose 7-phosphate + D-Glyceraldehyde 3-phosphate. Sedoheptulose 7-phosphate + D-Glyceraldehyde 3-phosphate <=> D-Ribose 5-phosphate + D-Xylulose 5-phosphate (R01641, EC 2.2.1.1). Catalysed by transketolase: GOX1703.
Step 7: Sedoheptulose 7-phosphate + D-Glyceraldehyde 3-phosphate <=> D-Erythrose 4-phosphate + D-Fructose 6-phosphate (R08575, EC 2.2.1.2). Catalysed by transaldolase / glucose-6-phosphate isomerase: GOX1704.
Step 8: D-Erythrose 4-phosphate + D-Xylulose 5-phosphate <=> D-Fructose 6-phosphate + D-Glyceraldehyde 3-phosphate. D-Fructose 6-phosphate + D-Glyceraldehyde 3-phosphate <=> D-Erythrose 4-phosphate + D-Xylulose 5-phosphate (R01067, EC 2.2.1.1). Catalysed by transketolase: GOX1703.
Step 9: D-Fructose 6-phosphate <=> alpha-D-Glucose 6-phosphate. alpha-D-Glucose 6-phosphate <=> D-Fructose 6-phosphate (R13199, EC 5.3.1.9). Catalysed by transaldolase / glucose-6-phosphate isomerase: GOX1704.
Step 10: alpha-D-Glucose 6-phosphate <=> beta-D-Glucose 6-phosphate (R02739, EC 5.3.1.9). Catalysed by transaldolase / glucose-6-phosphate isomerase: GOX1704.

Entner-Doudoroff pathway, glucose-6P => glyceraldehyde-3P + pyruvate (module M00008, complete in this genome):
Step 1: beta-D-Glucose 6-phosphate => D-Glucono-1,5-lactone 6-phosphate. Reaction R02736 (GOX0145), as in step 1 of module M00004.
Step 2: D-Glucono-1,5-lactone 6-phosphate => 6-Phospho-D-gluconate. Reaction R02035 (GOX1707, GOX0039), as in step 2 of module M00004.
Step 3: 6-Phospho-D-gluconate => 2-Dehydro-3-deoxy-6-phospho-D-gluconate. 6-Phospho-D-gluconate <=> 2-Dehydro-3-deoxy-6-phospho-D-gluconate + H2O (R02036, EC 4.2.1.12). Catalysed by phosphogluconate dehydratase: GOX0431.
Step 4: 2-Dehydro-3-deoxy-6-phospho-D-gluconate <=> D-Glyceraldehyde 3-phosphate + Pyruvate (R05605, EC 4.1.2.14). Catalysed by 2-dehydro-3-deoxyphosphogluconate aldolase / (4S)-4-hydroxy-2-oxoglutarate aldolase: GOX0430.

Further reactions:
- D-Fructose 1,6-bisphosphate <=> D-Glyceraldehyde 3-phosphate. D-Fructose 1,6-bisphosphate <=> Glycerone phosphate + D-Glyceraldehyde 3-phosphate (R01068, EC 4.1.2.13). Catalysed by fructose-bisphosphate aldolase, class I: GOX1540; fructose-bisphosphate aldolase, class II: GOX0780.
- D-Ribose 5-phosphate <=> 5-Phospho-alpha-D-ribose 1-diphosphate. ATP + D-Ribose 5-phosphate <=> AMP + 5-Phospho-alpha-D-ribose 1-diphosphate (R01049, EC 2.7.6.1). Catalysed by ribose-phosphate pyrophosphokinase: GOX0964.
- D-Fructose 1,6-bisphosphate => D-Fructose 6-phosphate. D-Fructose 1,6-bisphosphate + H2O <=> D-Fructose 6-phosphate + Orthophosphate (R00762, EC 3.1.3.11). Catalysed by fructose-1,6-bisphosphatase II / sedoheptulose-1,7-bisphosphatase: GOX1516.
- alpha-D-Glucose 6-phosphate <=> beta-D-Fructose 6-phosphate (R02740, EC 5.3.1.9). Catalysed by transaldolase / glucose-6-phosphate isomerase: GOX1704.
- D-Gluconic acid => 6-Phospho-D-gluconate. ATP + D-Gluconic acid <=> ADP + 6-Phospho-D-gluconate (R01737, EC 2.7.1.12). Catalysed by gluconokinase: GOX1709.
- D-Gluconic acid <=> 2-Keto-D-gluconic acid. D-Gluconic acid + NADP+ <=> 2-Keto-D-gluconic acid + NADPH + H+ (R01739, EC 1.1.1.215). Catalysed by 2-ketogluconate reductase: GOX0417.
- D-Gluconic acid => 2-Keto-D-gluconic acid. D-Gluconic acid + FAD <=> 2-Keto-D-gluconic acid + FADH2 (R01741, EC 1.1.99.3). Catalysed by gluconate 2-dehydrogenase alpha chain: GOX1231; gluconate 2-dehydrogenase gamma chain: GOX1232.
- D-Glucono-1,5-lactone => D-Gluconic acid. D-Glucono-1,5-lactone + H2O <=> D-Gluconic acid (R01519, EC 3.1.1.17). Catalysed by gluconolactonase: GOX1375, GOX1381.
- D-Ribose <=> D-Ribose 5-phosphate. ATP + D-Ribose <=> ADP + D-Ribose 5-phosphate (R01051, EC 2.7.1.15). Catalysed by ribokinase: GOX2084.
- beta-D-Glucose <=> D-Glucono-1,5-lactone. beta-D-Glucose + NAD+ <=> D-Glucono-1,5-lactone + NADH + H+ (R01520, EC 1.1.1.47). Catalysed by glucose 1-dehydrogenase: GOX2015.
- beta-D-Glucose <=> D-Glucono-1,5-lactone. beta-D-Glucose + NADP+ <=> D-Glucono-1,5-lactone + NADPH + H+ (R01521, EC 1.1.1.47). Catalysed by glucose 1-dehydrogenase: GOX2015.
- Deoxyribose <=> 2-Deoxy-D-ribose 5-phosphate. 2-Deoxy-D-ribose 5-phosphate + ADP <=> Deoxyribose + ATP (R02750, EC 2.7.1.15). Catalysed by ribokinase: GOX2084.
- D-Glucose => D-Glucono-1,5-lactone. D-Glucose + Ubiquinone <=> D-Glucono-1,5-lactone + Ubiquinol (R06620, EC 1.1.5.2). Catalysed by quinoprotein glucose dehydrogenase: GOX0854, GOX0516, GOX0265, GOX1441.

Modules complete in this genome:
- Pentose phosphate pathway (Pentose phosphate cycle) (M00004)
- PRPP biosynthesis, ribose-5P => PRPP (M00005)
- Pentose phosphate pathway, oxidative phase, glucose-6P => ribulose-5P (M00006)
- Pentose phosphate pathway, non-oxidative phase, fructose-6P => ribose-5P (M00007)
- Entner-Doudoroff pathway, glucose-6P => glyceraldehyde-3P + pyruvate (M00008)
